One subsystem of Gut microbiome atlas model msp_0906, a genome-scale metabolic model of [Clostridium] sp. 2789STDY5834924 (metagenomic species pangenome msp_0906): 21 reactions.
The model file names no subsystems; reactions are grouped by the subsystem or pathway that their identifiers have in BiGG, VMH, KEGG or MetaCyc, so a group may be only a fragment of its pathway.

1. ATP:L-aspartate 4-phosphotransferase, EC 2.7.2.4
   ATP + L-Aspartate + H+ <-> ADP + 4-Phospho-L-aspartate  (cytosol)

2. L-Aspartate-4-semialdehyde:NADP+ oxidoreductase (phosphorylating), EC 1.2.1.11
   NADP + Phosphate + L-Aspartate4-semialdehyde <-> NADPH + 4-Phospho-L-aspartate  (cytosol)

3. L-O-Phosphoserine phosphohydrolase, EC 3.1.3.3
   H2O + phosphoserine -> Phosphate + L-Serine + H+  (cytosol)

4. L-serine ammonia-lyase, EC 4.2.1.13, 4.3.1.15, 4.3.1.17, 4.3.1.19
   L-Serine -> NH3 + Pyruvate  (cytosol)

5. L-Serine:pyruvate aminotransferase, EC 2.6.1.51
   Pyruvate + L-Serine <-> L-Alanine + Hydroxypyruvate  (cytosol)

6. L-Serine:glyoxylate aminotransferase, EC 2.6.1.45
   Glyoxalate + L-Serine <-> Glycine + Hydroxypyruvate  (cytosol)

7. Glycine:2-oxoglutarate aminotransferase, EC 2.6.1.4
   2-Oxoglutarate + Glycine <-> L-Glutamate + Glyoxalate  (cytosol)

8. 3-Phosphoserine:2-oxoglutarate aminotransferase, EC 2.6.1.52
   2-Oxoglutarate + phosphoserine <-> L-Glutamate + 3-Phosphonooxypyruvate  (cytosol)

9. L-2,4-diaminobutyrate:2-oxoglutarate 4-aminotransferase, EC 2.6.1.76
   L-Glutamate + L-Aspartate4-semialdehyde <-> 2-Oxoglutarate + L-2,4-Diaminobutyrate  (cytosol)

10. L-2,4-diaminobutanoate carboxy-lyase, EC 4.1.1.86
   H+ + L-2,4-Diaminobutyrate -> CO2 + 1,3-Propanediamine  (cytosol)

11. 3-Phospho-D-glycerate:NAD+ 2-oxidoreductase, EC 1.1.1.95
   NADH + H+ + 3-Phosphonooxypyruvate -> NAD + 3-Phosphoglycerate  (cytosol)

12. L-Threonine acetaldehyde-lyase, EC 4.1.2.5
   Glycine + Acetaldehyde -> L-Threonine  (cytosol)

13. L-threonine ammonia-lyase, EC 4.3.1.19
   L-Threonine -> NH3 + 2-Oxobutyrate  (cytosol)

14. L-Cystathionine Lysteine-lyase (deaminating), EC 4.4.1.1
   H2O + Cystathionine <-> NH3 + L-Cysteine + 2-Oxobutyrate  (cytosol)

15. D-Glycerate:NADP+ 2-oxidoreductase, EC 1.1.1.26, 1.1.1.29, 1.1.1.81
   NADH + H+ + Hydroxypyruvate -> NAD + Glycerate  (cytosol)

16. D-Glycerate:NADP+ 2-oxidoreductase, EC 1.1.1.79, 1.1.1.81
   NADPH + H+ + Hydroxypyruvate -> NADP + Glycerate  (cytosol)

17. L-Serine hydro-lyase (adding indoleglycerol-phosphate), EC 4.2.1.20
   L-Serine + Indoleglycerol phosphate -> H2O + L-Tryptophan + Glyceraldehyde3-phosphate  (cytosol)

18. Sarcosine:oxygen oxidoreductase (demethylating), EC 1.5.3.1
   H2O + O2 + Sarcosine -> H2O2 + Glycine + Formaldehyde  (cytosol)

19. ATP:L-homoserine O-phosphotransferase, EC 2.7.1.39
   ATP + L-Homoserine -> ADP + O-Phospho-L-homoserine  (cytosol)

20. O-Phospho-L-homoserine phospho-lyase (adding water), EC 4.2.3.1, 4.2.99.2
   H2O + O-Phospho-L-homoserine -> Phosphate + H+ + L-Threonine  (cytosol)

21. L-Allothreonine acetaldehyde-lyase, EC 4.1.2.5
   L-Allothreonine -> Glycine + Acetaldehyde  (cytosol)

Subsystem: Glycine, serine and threonine metabolism